A KEGG organism pathway
Organism: Streptococcus iniae ISET0901 (Prokaryotes > Bacteria > Bacilli > Streptococcus)
The steps and any description are KEGG's general ones. This genome's genes are matched to them by orthology.

Reaction sequence 1 (genes listed for only part of it):
1. CO2 + D-Ribulose 1,5-bisphosphate => 3-Phospho-D-glycerate. Reaction R00024. No gene is listed for this step.
2. 3-Phospho-D-glycerate => 3-Phospho-D-glyceroyl phosphate. ATP + 3-Phospho-D-glycerate <=> ADP + 3-Phospho-D-glyceroyl phosphate (R01512, EC 2.7.2.3). Catalysed by phosphoglycerate kinase: DQ08_09000.
3. 3-Phospho-D-glyceroyl phosphate => D-Glyceraldehyde 3-phosphate. D-Glyceraldehyde 3-phosphate + Orthophosphate + NAD+ <=> 3-Phospho-D-glyceroyl phosphate + NADH + H+ (R01061, EC 1.2.1.12). Catalysed by glyceraldehyde 3-phosphate dehydrogenase (phosphorylating): DQ08_09015.
4. D-Glyceraldehyde 3-phosphate <=> Glycerone phosphate (R01015, EC 5.3.1.1). Catalysed by triosephosphate isomerase (TIM): DQ08_06205.
5. D-Glyceraldehyde 3-phosphate + Glycerone phosphate => D-Fructose 1,6-bisphosphate. D-Fructose 1,6-bisphosphate <=> Glycerone phosphate + D-Glyceraldehyde 3-phosphate (R01068, EC 4.1.2.13). Catalysed by fructose-bisphosphate aldolase, class II: DQ08_01980.
6. D-Fructose 1,6-bisphosphate => D-Fructose 6-phosphate. D-Fructose 1,6-bisphosphate + H2O <=> D-Fructose 6-phosphate + Orthophosphate (R00762, EC 3.1.3.11). Catalysed by fructose-1,6-bisphosphatase III: DQ08_06155.
7. D-Fructose 6-phosphate + D-Glyceraldehyde 3-phosphate <=> D-Erythrose 4-phosphate + D-Xylulose 5-phosphate (R01067, EC 2.2.1.1). Catalysed by transketolase: DQ08_09810, DQ08_09815, DQ08_07910.
8. D-Erythrose 4-phosphate + Glycerone phosphate => Sedoheptulose 1,7-bisphosphate. Sedoheptulose 1,7-bisphosphate <=> Glycerone phosphate + D-Erythrose 4-phosphate (R01829, EC 4.1.2.13). Catalysed by fructose-bisphosphate aldolase, class II: DQ08_01980.
9. From the product of step 7: D-Erythrose 4-phosphate + D-Fructose 6-phosphate => Sedoheptulose 7-phosphate + D-Glyceraldehyde 3-phosphate. Sedoheptulose 7-phosphate + D-Glyceraldehyde 3-phosphate <=> D-Erythrose 4-phosphate + D-Fructose 6-phosphate (R08575, EC 2.2.1.2). Catalysed by transaldolase: DQ08_07915, DQ08_00930.
10. From the product of step 8: Sedoheptulose 1,7-bisphosphate => Sedoheptulose 7-phosphate. Reaction R01845. No gene is listed for this step.
11. Sedoheptulose 7-phosphate + D-Glyceraldehyde 3-phosphate <=> D-Ribose 5-phosphate + D-Xylulose 5-phosphate (R01641, EC 2.2.1.1). Catalysed by transketolase: DQ08_09810, DQ08_09815, DQ08_07910.
12. D-Ribose 5-phosphate <=> D-Ribulose 5-phosphate (R01056, EC 5.3.1.6). Catalysed by ribose 5-phosphate isomerase A: DQ08_03980.
13. From the product of step 11: D-Xylulose 5-phosphate => D-Ribulose 5-phosphate. D-Ribulose 5-phosphate <=> D-Xylulose 5-phosphate (R01529, EC 5.1.3.1). Catalysed by ribulose-phosphate 3-epimerase: DQ08_09060.
14. D-Ribulose 5-phosphate => D-Ribulose 1,5-bisphosphate. Reaction R01523. No gene is listed for this step.

Further reactions:
Pyruvate => Phosphoenolpyruvate. ATP + Pyruvate + Orthophosphate <=> AMP + Phosphoenolpyruvate + Diphosphate (R00206, EC 2.7.9.1). Catalysed by pyruvate, orthophosphate dikinase: DQ08_08310.
Oxaloacetate => Phosphoenolpyruvate. ATP + Oxaloacetate <=> ADP + Phosphoenolpyruvate + CO2 (R00341, EC 4.1.1.49). Catalysed by phosphoenolpyruvate carboxykinase (ATP): DQ08_01830.

Name of this pathway: Carbon fixation in photosynthetic organisms - Streptococcus iniae ISET0901
KEGG pathway siq00710
Class: Metabolism > Energy metabolism
